AGORA 1.03 Clostridium sporosphaeroides DSM 1294: Transport, extracellular (part 1 of 2)
Organism: Clostridium sporosphaeroides DSM 1294
149 reactions and 123 genes.

1. meso-2,6-Diaminoheptanedioate transport via proton symport, reversible (26DAPt2r)
   meso-2,6-Diaminoheptanedioate [extracellular space] + proton [extracellular space] ⇌ meso-2,6-Diaminoheptanedioate [cytosol] + proton [cytosol]

2. 3-Methyl-2-oxopentanoate transport via proton symport reversible (3MOPt2r)
   3-methyl-2-oxopentanoate [extracellular space] + proton [extracellular space] ⇌ 3-methyl-2-oxopentanoate [cytosol] + proton [cytosol]

3. Acetaldehyde Reversible Transport (ACALDt)
   acetaldehyde [extracellular space] ⇌ acetaldehyde [cytosol]

4. N-Acetyl-D-glucosamine transport via PEP:Pyr PTS (ACGApts)
   N-acetyl-D-glucosamine [extracellular space] + Phosphoenolpyruvate [cytosol] → N-acetyl-D-glucosamine 6-phosphate(2-) [cytosol] + pyruvate [cytosol]
   Genes: (g.29574.CDS.3238 or g.29574.CDS.1823) and g.29574.CDS.1603 and unknown genes

5. Acetate Reversible Transport via Proton Symport (ACt2r)
   acetate [extracellular space] + proton [extracellular space] ⇌ acetate [cytosol] + proton [cytosol]

6. Adenosylcobalamin transport via ABC system (ADOCBLabc)
   Adenosylcobalamin [extracellular space] + ATP [cytosol] + Water [cytosol] → Adenosylcobalamin [cytosol] + ADP [cytosol] + proton [cytosol] + hydrogenphosphate [cytosol]
   Genes: (g.29574.CDS.2729 or g.29574.CDS.79) and unknown gene and g.29574.CDS.166

7. L-alanyl-L-aspartate transport via ABC system (ALAASPabc)
   L-alanyl-L-aspartate [extracellular space] + ATP [cytosol] + Water [cytosol] → ADP [cytosol] + L-alanyl-L-aspartate [cytosol] + proton [cytosol] + hydrogenphosphate [cytosol]
   Genes: (g.29574.CDS.1050 or g.29574.CDS.2466 or g.29574.CDS.1258 or g.29574.CDS.498) or (g.29574.CDS.2771 or g.29574.CDS.1463 or g.29574.CDS.671 or g.29574.CDS.1151) or g.29574.CDS.1607 or (g.29574.CDS.1979 or g.29574.CDS.892)

8. L-alanyl-L-glutamine transport via ABC system (ALAGLNabc)
   L-alanyl-L-glutamine [extracellular space] + ATP [cytosol] + Water [cytosol] → ADP [cytosol] + L-alanyl-L-glutamine [cytosol] + proton [cytosol] + hydrogenphosphate [cytosol]
   Genes: (g.29574.CDS.1050 or g.29574.CDS.2466 or g.29574.CDS.1258 or g.29574.CDS.498) or (g.29574.CDS.1151 or g.29574.CDS.671 or g.29574.CDS.2771 or g.29574.CDS.1463) or g.29574.CDS.1607 or (g.29574.CDS.892 or g.29574.CDS.1979)

9. L-alanyl-L-glutamate transport via ABC system (ALAGLUabc)
   L-alanyl-L-glutamate [extracellular space] + ATP [cytosol] + Water [cytosol] → ADP [cytosol] + L-alanyl-L-glutamate [cytosol] + proton [cytosol] + hydrogenphosphate [cytosol]
   Genes: (g.29574.CDS.2466 or g.29574.CDS.1050 or g.29574.CDS.498 or g.29574.CDS.1258) or (g.29574.CDS.671 or g.29574.CDS.1151 or g.29574.CDS.2771 or g.29574.CDS.1463) or g.29574.CDS.1607 or (g.29574.CDS.1979 or g.29574.CDS.892)

10. L-alanylglycine transport via ABC system (ALAGLYabc)
   L-alanylglycine [extracellular space] + ATP [cytosol] + Water [cytosol] → ADP [cytosol] + L-alanylglycine [cytosol] + proton [cytosol] + hydrogenphosphate [cytosol]
   Genes: (g.29574.CDS.1258 or g.29574.CDS.498 or g.29574.CDS.1050 or g.29574.CDS.2466) or (g.29574.CDS.671 or g.29574.CDS.1151 or g.29574.CDS.2771 or g.29574.CDS.1463) or g.29574.CDS.1607 or (g.29574.CDS.1979 or g.29574.CDS.892)

11. L-alanyl-L-histidine transport via ABC system (ALAHISabc)
   L-alanyl-L-histidine [extracellular space] + ATP [cytosol] + Water [cytosol] → ADP [cytosol] + L-alanyl-L-histidine [cytosol] + proton [cytosol] + hydrogenphosphate [cytosol]
   Genes: (g.29574.CDS.498 or g.29574.CDS.1258 or g.29574.CDS.2466 or g.29574.CDS.1050) or (g.29574.CDS.1151 or g.29574.CDS.671 or g.29574.CDS.1463 or g.29574.CDS.2771) or g.29574.CDS.1607 or (g.29574.CDS.892 or g.29574.CDS.1979)

12. L-alanyl-L-leucine transport via ABC system (ALALEUabc)
   L-alanyl-L-leucine [extracellular space] + ATP [cytosol] + Water [cytosol] → ADP [cytosol] + L-alanyl-L-leucine [cytosol] + proton [cytosol] + hydrogenphosphate [cytosol]
   Genes: (g.29574.CDS.498 or g.29574.CDS.1258 or g.29574.CDS.2466 or g.29574.CDS.1050) or (g.29574.CDS.671 or g.29574.CDS.1151 or g.29574.CDS.2771 or g.29574.CDS.1463) or g.29574.CDS.1607 or (g.29574.CDS.892 or g.29574.CDS.1979)

13. L-alanyl-L-threonine transport via ABC system (ALATHRabc)
   L-alanyl-L-threonine [extracellular space] + ATP [cytosol] + Water [cytosol] → ADP [cytosol] + L-alanyl-L-threonine [cytosol] + proton [cytosol] + hydrogenphosphate [cytosol]
   Genes: (g.29574.CDS.1258 or g.29574.CDS.498 or g.29574.CDS.1050 or g.29574.CDS.2466) or (g.29574.CDS.671 or g.29574.CDS.1151 or g.29574.CDS.2771 or g.29574.CDS.1463) or g.29574.CDS.1607 or (g.29574.CDS.892 or g.29574.CDS.1979)

14. L-Alanine Reversible Transport via Proton Symport (ALAt2r)
   L-alanine [extracellular space] + proton [extracellular space] ⇌ L-alanine [cytosol] + proton [cytosol]

15. arbutin transport via PEP:Pyr PTS (ARBTpts)
   Arbutin [extracellular space] + Phosphoenolpyruvate [cytosol] → Arbutin 6-phosphate [cytosol] + pyruvate [cytosol]
   Genes: g.29574.CDS.1603 and (g.29574.CDS.1823 or g.29574.CDS.3238) and unknown genes

16. L-arabinose transport via ABC system (ARBabc), EC 3.6.3.17
   L-arabinose [extracellular space] + ATP [cytosol] + Water [cytosol] → ADP [cytosol] + L-arabinose [cytosol] + proton [cytosol] + hydrogenphosphate [cytosol]
   Genes: (g.29574.CDS.2184 and unknown gene and g.29574.CDS.2080) or (g.29574.CDS.1591 or g.29574.CDS.2770) or g.29574.CDS.1717 or g.29574.CDS.1009

17. arsenobetaine transport in via ABC system (ARSENBabc)
   Arsenobetaine [extracellular space] + ATP [cytosol] + Water [cytosol] → ADP [cytosol] + Arsenobetaine [cytosol] + proton [cytosol] + hydrogenphosphate [cytosol]
   Genes: g.29574.CDS.719 and unknown gene and g.29574.CDS.423

18. arsenobetaine transport in via proton symport (ARSENBt2)
   Arsenobetaine [extracellular space] + proton [extracellular space] ⇌ Arsenobetaine [cytosol] + proton [cytosol]
   Genes: g.29574.CDS.2174

19. L-asparagine reversible transport via proton symport (ASNt2r)
   L-asparagine [extracellular space] + proton [extracellular space] ⇌ L-asparagine [cytosol] + proton [cytosol]

20. L-aspartate reversible transport via proton symport (ASPt2r)
   L-aspartate(1-) [extracellular space] + proton [extracellular space] ⇌ L-aspartate(1-) [cytosol] + proton [cytosol]

21. Biotin transport via ABC system (BTNabc)
   ATP [cytosol] + Biotin [extracellular space] + Water [cytosol] → ADP [cytosol] + Biotin [cytosol] + proton [cytosol] + hydrogenphosphate [cytosol]
   Genes: g.29574.CDS.541 or g.29574.CDS.285 or g.29574.CDS.2093

22. butanesulfonate transport via ABC system (BUTSO3abc)
   ATP [cytosol] + butanesulfonate [extracellular space] + Water [cytosol] → ADP [cytosol] + butanesulfonate [cytosol] + proton [cytosol] + hydrogenphosphate [cytosol]
   Genes: g.29574.CDS.2689 and (g.29574.CDS.3127 or g.29574.CDS.2332 or g.29574.CDS.113) and g.29574.CDS.2048

23. Butyrate Transport via Proton Symport, Reversible (BUTt2r)
   butyrate [extracellular space] + proton [extracellular space] ⇌ butyrate [cytosol] + proton [cytosol]

24. Calcium transport via proton antiport, irreversible (CAt4i)
   calcium(2+) [extracellular space] + proton [cytosol] → calcium(2+) [cytosol] + proton [extracellular space]
   Genes: g.29574.CDS.1390

25. Cob(1)alamin transport via ABC system (CBL1abc), EC 3.6.3.33
   ATP [cytosol] + Cob(I)alamin [extracellular space] + Water [cytosol] → ADP [cytosol] + Cob(I)alamin [cytosol] + proton [cytosol] + hydrogenphosphate [cytosol]
   Genes: unknown gene and (g.29574.CDS.79 or g.29574.CDS.2729) and g.29574.CDS.166 and unknown gene

26. Cob(II)alamin transport via ABC system (CBL2abc)
   ATP [cytosol] + Cob(II)alamin [extracellular space] + Water [cytosol] → ADP [cytosol] + Cob(II)alamin [cytosol] + proton [cytosol] + hydrogenphosphate [cytosol]
   Genes: g.29574.CDS.166 and unknown gene and (g.29574.CDS.79 or g.29574.CDS.2729)

27. cadmium transport out via ABC system (CD2abc1), EC 3.6.3.3, 3.6.3.46
   ATP [cytosol] + Cadmium [cytosol] + Water [cytosol] → ADP [cytosol] + Cadmium [extracellular space] + proton [cytosol] + hydrogenphosphate [cytosol]
   Genes: g.29574.CDS.2418 or g.29574.CDS.67 or g.29574.CDS.651 or g.29574.CDS.737 or g.29574.CDS.62

28. L-cysteinylglycine transport via ABC system (CGLYabc)
   ATP [cytosol] + L-cysteinylglycine [extracellular space] + Water [cytosol] → ADP [cytosol] + L-cysteinylglycine [cytosol] + proton [cytosol] + hydrogenphosphate [cytosol]
   Genes: (g.29574.CDS.1050 or g.29574.CDS.2466 or g.29574.CDS.1258 or g.29574.CDS.498) or (g.29574.CDS.1151 or g.29574.CDS.671 or g.29574.CDS.2771 or g.29574.CDS.1463) or g.29574.CDS.1607 or (g.29574.CDS.1979 or g.29574.CDS.892)

29. CO2 Transporter via Diffusion (CO2t)
   carbon dioxide [extracellular space] ⇌ carbon dioxide [cytosol]
   Genes: unknown gene

30. cobalt transport in/out via permease (no H+) (COBALTt5)
   Co2+ [cytosol] ⇌ Co2+ [extracellular space]
   Genes: g.29574.CDS.3033 or g.29574.CDS.2206

31. Crotono-betaine ABC transport (CTBTabc)
   ATP [cytosol] + crotonobetaine [extracellular space] + Water [cytosol] → ADP [cytosol] + crotonobetaine [cytosol] + proton [cytosol] + hydrogenphosphate [cytosol]
   Genes: unknown gene and g.29574.CDS.719 and g.29574.CDS.423

32. L-cysteine reversible transport via proton symport (CYSt2r)
   L-cysteine [extracellular space] + proton [extracellular space] ⇌ L-cysteine [cytosol] + proton [cytosol]

33. deoxycytidine transport in via proton symport reversible (DCYTt2r)
   Deoxycytidine [extracellular space] + proton [extracellular space] ⇌ Deoxycytidine [cytosol] + proton [cytosol]

34. Deoxyribose transport via ABC system (DRIBabc)
   ATP [cytosol] + 2-deoxy-D-ribose [extracellular space] + Water [cytosol] → ADP [cytosol] + 2-deoxy-D-ribose [cytosol] + proton [cytosol] + hydrogenphosphate [cytosol]
   Genes: (g.29574.CDS.2569 or g.29574.CDS.3387 or g.29574.CDS.1018 or g.29574.CDS.337) and (g.29574.CDS.3453 or g.29574.CDS.2110 or g.29574.CDS.177 or g.29574.CDS.1228) and g.29574.CDS.558 and g.29574.CDS.895

35. D-Lactate Transport via Proton Symport (D_LACt2)
   proton [extracellular space] + (R)-lactate [extracellular space] ⇌ proton [cytosol] + (R)-lactate [cytosol]

36. ethanesulfonate transport via ABC system (ETHSO3abc)
   ATP [cytosol] + ethanesulfonate [extracellular space] + Water [cytosol] → ADP [cytosol] + ethanesulfonate [cytosol] + proton [cytosol] + hydrogenphosphate [cytosol]
   Genes: g.29574.CDS.2048 and (g.29574.CDS.113 or g.29574.CDS.3127 or g.29574.CDS.2332) and g.29574.CDS.2689

37. Ethanol Reversible Transport (ETOHt)
   ethanol [extracellular space] ⇌ ethanol [cytosol]

38. iron (II) transport via ABC system (FE2abc)
   ATP [cytosol] + Fe2+ [extracellular space] + Water [cytosol] → ADP [cytosol] + Fe2+ [cytosol] + proton [cytosol] + hydrogenphosphate [cytosol]
   Genes: g.29574.CDS.294 or g.29574.CDS.3432

39. iron (III) transport via ABC system (FE3abc), EC 3.6.3.30
   ATP [cytosol] + Fe3+ [extracellular space] + Water [cytosol] → ADP [cytosol] + Fe3+ [cytosol] + proton [cytosol] + hydrogenphosphate [cytosol]
   Genes: unknown gene

40. iron (III) dicitrate transport via ABC system (FEDCabc)
   ATP [cytosol] + 2 Citrate [extracellular space] + Fe3+ [extracellular space] + Water [cytosol] → ADP [cytosol] + 2 Citrate [cytosol] + Fe3+ [cytosol] + proton [cytosol] + hydrogenphosphate [cytosol]
   Genes: g.29574.CDS.2406

41. Folate transport via proton simport (FOLt)
   Folate [extracellular space] + proton [extracellular space] ⇌ Folate [cytosol] + proton [cytosol]
   Genes: unknown gene

42. formate transport in via proton symport (FORt2r)
   Formate [extracellular space] + proton [extracellular space] ⇌ Formate [cytosol] + proton [cytosol]

43. D-fructose transport via PEP:Pyr PTS (FRUpts)
   D-Fructose [extracellular space] + Phosphoenolpyruvate [cytosol] → D-Fructose 1-phosphate [cytosol] + pyruvate [cytosol]
   Genes: unknown gene and g.29574.CDS.1603 and (g.29574.CDS.1823 or g.29574.CDS.3238) and unknown genes

44. Galactitol transport via PEP:Pyr PTS (GALTpts)
   galactitol [extracellular space] + Phosphoenolpyruvate [cytosol] → Galactitol 1-phosphate [cytosol] + pyruvate [cytosol]
   Genes: unknown gene and g.29574.CDS.1603 and (g.29574.CDS.1823 or g.29574.CDS.3238) and g.29574.CDS.1602 and unknown gene

45. D-glucosamine transport via PEP:Pyr PTS (GAMpts)
   D-Glucosamine [extracellular space] + Phosphoenolpyruvate [cytosol] → D-Glucosamine 6-phosphate [cytosol] + pyruvate [cytosol]
   Genes: g.29574.CDS.1603 and (g.29574.CDS.1823 or g.29574.CDS.3238)

46. gbbtn[c] ABC transport (GBBTNabc)
   ATP [cytosol] + gamma-butyrobetaine [extracellular space] + Water [cytosol] → ADP [cytosol] + gamma-butyrobetaine [cytosol] + proton [cytosol] + hydrogenphosphate [cytosol]
   Genes: g.29574.CDS.423 and unknown gene and g.29574.CDS.719

47. Glycoaldehydye reversible transport (GCALDt)
   glycolaldehyde [extracellular space] ⇌ glycolaldehyde [cytosol]

48. D-glucose transport via ABC system (GLCabc), EC 3.6.3.17
   ATP [cytosol] + D-glucose [extracellular space] + Water [cytosol] → ADP [cytosol] + D-glucose [cytosol] + proton [cytosol] + hydrogenphosphate [cytosol]
   Genes: (g.29574.CDS.2080 and g.29574.CDS.2184 and unknown gene) or (g.29574.CDS.1591 or g.29574.CDS.2770)

49. D-glucose transport via PEP:Pyr PTS (GLCpts)
   D-glucose [extracellular space] + Phosphoenolpyruvate [cytosol] → D-Glucose 6-phosphate [cytosol] + pyruvate [cytosol]
   Genes: unknown gene and g.29574.CDS.1603 and unknown gene and (g.29574.CDS.3238 or g.29574.CDS.1823) and unknown gene

50. L-glutamine transport via ABC system (GLNabc), EC 3.6.3.21
   ATP [cytosol] + L-glutamine [extracellular space] + Water [cytosol] → ADP [cytosol] + L-glutamine [cytosol] + proton [cytosol] + hydrogenphosphate [cytosol]
   Genes: unknown gene and (g.29574.CDS.978 or g.29574.CDS.2802) and unknown gene

51. L-glutamine reversible transport via proton symport (GLNt2r)
   L-glutamine [extracellular space] + proton [extracellular space] ⇌ L-glutamine [cytosol] + proton [cytosol]

52. L-glutamate transport via proton symport, reversible (GLUt2r)
   L-glutamate(1-) [extracellular space] + proton [extracellular space] ⇌ L-glutamate(1-) [cytosol] + proton [cytosol]

53. Glycyl-L-asparagine transport via ABC system (GLYASNabc)
   ATP [cytosol] + Glycyl-L-asparagine [extracellular space] + Water [cytosol] → ADP [cytosol] + Glycyl-L-asparagine [cytosol] + proton [cytosol] + hydrogenphosphate [cytosol]
   Genes: (g.29574.CDS.1258 or g.29574.CDS.498 or g.29574.CDS.1050 or g.29574.CDS.2466) or (g.29574.CDS.1151 or g.29574.CDS.671 or g.29574.CDS.2771 or g.29574.CDS.1463) or g.29574.CDS.1607 or (g.29574.CDS.1979 or g.29574.CDS.892)

54. Glycyl-L-aspartate transport via ABC system (GLYASPabc)
   ATP [cytosol] + Glycyl-L-aspartate [extracellular space] + Water [cytosol] → ADP [cytosol] + Glycyl-L-aspartate [cytosol] + proton [cytosol] + hydrogenphosphate [cytosol]
   Genes: (g.29574.CDS.2466 or g.29574.CDS.1050 or g.29574.CDS.498 or g.29574.CDS.1258) or (g.29574.CDS.1463 or g.29574.CDS.2771 or g.29574.CDS.671 or g.29574.CDS.1151) or g.29574.CDS.1607 or (g.29574.CDS.1979 or g.29574.CDS.892)

55. Glycine betaine transport via ABC system (GLYBabc)
   ATP [cytosol] + glycine betaine [extracellular space] + Water [cytosol] → ADP [cytosol] + glycine betaine [cytosol] + proton [cytosol] + hydrogenphosphate [cytosol]
   Genes: (unknown gene and g.29574.CDS.719 and g.29574.CDS.423) or g.29574.CDS.719

56. Glycine betaine transport via proton symport, reversible (GLYBt2r)
   glycine betaine [extracellular space] + proton [extracellular space] ⇌ glycine betaine [cytosol] + proton [cytosol]
   Genes: g.29574.CDS.2174

57. sn-Glycerol 3-phosphate transport via ABC system (GLYC3Pabc), EC 3.6.3.20
   ATP [cytosol] + Glycerol 3-phosphate [extracellular space] + Water [cytosol] → ADP [cytosol] + Glycerol 3-phosphate [cytosol] + proton [cytosol] + hydrogenphosphate [cytosol]
   Genes: g.29574.CDS.2606

58. Gly-Cys ABC transporter (GLYCYSabc)
   ATP [cytosol] + Gly-Cys [extracellular space] + Water [cytosol] → ADP [cytosol] + Gly-Cys [cytosol] + proton [cytosol] + hydrogenphosphate [cytosol]
   Genes: (g.29574.CDS.2466 or g.29574.CDS.1050 or g.29574.CDS.498 or g.29574.CDS.1258) or (g.29574.CDS.1151 or g.29574.CDS.671 or g.29574.CDS.2771 or g.29574.CDS.1463) or g.29574.CDS.1607 or (g.29574.CDS.892 or g.29574.CDS.1979)

59. Glycerol Transport via Channel (GLYCt)
   Glycerol [cytosol] ⇌ Glycerol [extracellular space]
   Genes: g.29574.CDS.1226

60. Glycyl-L-glutamine transport via ABC system (GLYGLNabc)
   ATP [cytosol] + Glycyl-L-glutamine [extracellular space] + Water [cytosol] → ADP [cytosol] + Glycyl-L-glutamine [cytosol] + proton [cytosol] + hydrogenphosphate [cytosol]
   Genes: (g.29574.CDS.498 or g.29574.CDS.1258 or g.29574.CDS.2466 or g.29574.CDS.1050) or (g.29574.CDS.2771 or g.29574.CDS.1463 or g.29574.CDS.1151 or g.29574.CDS.671) or g.29574.CDS.1607 or (g.29574.CDS.1979 or g.29574.CDS.892)

61. Glycyl-L-glutamate transport via ABC system (GLYGLUabc)
   ATP [cytosol] + Glycyl-L-glutamate [extracellular space] + Water [cytosol] → ADP [cytosol] + Glycyl-L-glutamate [cytosol] + proton [cytosol] + hydrogenphosphate [cytosol]
   Genes: (g.29574.CDS.1050 or g.29574.CDS.2466 or g.29574.CDS.1258 or g.29574.CDS.498) or (g.29574.CDS.1151 or g.29574.CDS.671 or g.29574.CDS.2771 or g.29574.CDS.1463) or g.29574.CDS.1607 or (g.29574.CDS.892 or g.29574.CDS.1979)

62. Transport of Glycylleucine by the Apical Pept1 Amino Acid Transporters (GLYLEUPEPT1tc)
   Glycylleucine [extracellular space] + proton [extracellular space] → Glycylleucine [cytosol] + proton [cytosol]
   Genes: (g.29574.CDS.2466 or g.29574.CDS.1050 or g.29574.CDS.498 or g.29574.CDS.1258) or (g.29574.CDS.671 or g.29574.CDS.1151 or g.29574.CDS.2771 or g.29574.CDS.1463) or g.29574.CDS.1607 or (g.29574.CDS.892 or g.29574.CDS.1979)

63. Glycyl-L-methionine transport via ABC system (GLYMETabc)
   ATP [cytosol] + Glycyl-L-methionine [extracellular space] + Water [cytosol] → ADP [cytosol] + Glycyl-L-methionine [cytosol] + proton [cytosol] + hydrogenphosphate [cytosol]
   Genes: (g.29574.CDS.2466 or g.29574.CDS.1050 or g.29574.CDS.498 or g.29574.CDS.1258) or (g.29574.CDS.1463 or g.29574.CDS.2771 or g.29574.CDS.671 or g.29574.CDS.1151) or g.29574.CDS.1607 or (g.29574.CDS.1979 or g.29574.CDS.892)

64. Glycyl-L-phenylalanine transport via ABC system (GLYPHEabc)
   ATP [cytosol] + Glycylphenylalanine [extracellular space] + Water [cytosol] → ADP [cytosol] + Glycylphenylalanine [cytosol] + proton [cytosol] + hydrogenphosphate [cytosol]
   Genes: (g.29574.CDS.1258 or g.29574.CDS.498 or g.29574.CDS.1050 or g.29574.CDS.2466) or (g.29574.CDS.671 or g.29574.CDS.1151 or g.29574.CDS.2771 or g.29574.CDS.1463) or g.29574.CDS.1607 or (g.29574.CDS.892 or g.29574.CDS.1979)

65. Glycyl-L-proline transport via ABC system (GLYPROabc)
   ATP [cytosol] + Glycylproline [extracellular space] + Water [cytosol] → ADP [cytosol] + Glycylproline [cytosol] + proton [cytosol] + hydrogenphosphate [cytosol]
   Genes: (g.29574.CDS.2466 or g.29574.CDS.1050 or g.29574.CDS.498 or g.29574.CDS.1258) or (g.29574.CDS.2771 or g.29574.CDS.1463 or g.29574.CDS.1151 or g.29574.CDS.671) or g.29574.CDS.1607 or (g.29574.CDS.1979 or g.29574.CDS.892)

66. Glycyl-L-tyrosine transport via ABC system (GLYTYRabc)
   ATP [cytosol] + Glycyl-L-tyrosine [extracellular space] + Water [cytosol] → ADP [cytosol] + Glycyl-L-tyrosine [cytosol] + proton [cytosol] + hydrogenphosphate [cytosol]
   Genes: (g.29574.CDS.1050 or g.29574.CDS.2466 or g.29574.CDS.1258 or g.29574.CDS.498) or (g.29574.CDS.671 or g.29574.CDS.1151 or g.29574.CDS.1463 or g.29574.CDS.2771) or g.29574.CDS.1607 or (g.29574.CDS.1979 or g.29574.CDS.892)

67. glycine reversible transport via sodium symport (GLYt4r)
   Glycine [extracellular space] + Sodium [extracellular space] ⇌ Glycine [cytosol] + Sodium [cytosol]
   Genes: g.29574.CDS.621

68. guanine transport in via proton symport (GUAt2)
   Guanine [extracellular space] + proton [extracellular space] → Guanine [cytosol] + proton [cytosol]

69. H2O Transport via Diffusion (H2Ot)
   Water [extracellular space] ⇌ Water [cytosol]
   Genes: unknown gene

70. hydrogen transport (H2td)
   Hydrogen [cytosol] ⇌ Hydrogen [extracellular space]

71. Heme transport via ABC system (HEMEti), EC 3.6.3.41
   ATP [cytosol] + Water [cytosol] + Protoheme [extracellular space] → ADP [cytosol] + proton [cytosol] + Protoheme [cytosol] + hydrogenphosphate [cytosol]
   Genes: unknown gene